1298594.4 (emmamglass/ProbioticsAndWomensHealth): beta-Alanine metabolism
Organism: Veillonella denticariosi JCM 15641
3 reactions and 3 genes.
The model file names no subsystems; reactions are grouped by the subsystem or pathway that their identifiers have in BiGG, VMH, KEGG or MetaCyc, so a group may be only a fragment of its pathway.

1. L-Aspartate 1-Carboxy-Lyase (Beta-Alanine-Forming) (rxn00346_c), EC 4.1.1.11, 4.1.1.15
   L-Aspartate + H+ -> beta-Alanine + CO2  (cytosol)
   Genes: vrm:44547418_00949

2. Pantoate:Beta-Alanine Ligase (Amp-Forming) (rxn35352_c), EC 6.3.2.1
   Pantoate + ATP + beta-Alanine -> PPi + AMP + 2 H+ + PAN  (cytosol)
   Genes: vrm:44547418_00950

3. 3-aminopropanal:NAD+ oxidoreductase (rxn31895_c), EC 1.2.1.-, 1.2.1.19, 1.2.1.3
   3-Aminopropanal + H2O + NAD <-> NADH + 2 H+ + beta-Alanine  (cytosol)
   Genes: vrm:44547418_01474